Rubisco shunt in an organism or community that the file does not name
Subsystem of filtered-Reactions.tbl (DriesClose/Validation-PaRMMoSaHN), a genome-scale metabolic model of an organism or community that the file does not name. It holds 22 reactions and 7 genes.

1. 2-phospho-D-glycerate hydro-lyase (phosphoenolpyruvate-forming), EC 4.2.1.11
   2-Phospho-D-glycerate ⇌ H2O + Phosphoenolpyruvate  (cytosol)
   Genes: BCPNCO_03815

2. ATP:pyruvate 2-O-phosphotransferase, EC 2.7.1.40
   H+ + ADP + Phosphoenolpyruvate → Pyruvate + ATP  (cytosol)
   Genes: BCPNCO_02830 or BCPNCO_05470

3. GTP:pyruvate 2-O-phosphotransferase, EC 2.7.1.40
   H+ + Phosphoenolpyruvate + GDP → Pyruvate + GTP  (cytosol)
   Genes: BCPNCO_02830 or BCPNCO_05470

4. CTP:pyruvate 2-O-phosphotransferase, EC 2.7.1.40
   H+ + Phosphoenolpyruvate + CDP → Pyruvate + CTP  (cytosol)
   Genes: BCPNCO_02830 or BCPNCO_05470

5. UTP:pyruvate 2-O-phosphotransferase, EC 2.7.1.40
   H+ + UDP + Phosphoenolpyruvate → Pyruvate + UTP  (cytosol)
   Genes: BCPNCO_02830 or BCPNCO_05470

6. ITP:pyruvate 2-O-phosphotransferase, EC 2.7.1.40
   H+ + Phosphoenolpyruvate + IDP → Pyruvate + ITP  (cytosol)
   Genes: BCPNCO_02830 or BCPNCO_05470

7. dATP:pyruvate 2-O-phosphotransferase, EC 2.7.1.40
   H+ + Phosphoenolpyruvate + dADP → Pyruvate + dATP  (cytosol)
   Genes: BCPNCO_02830 or BCPNCO_05470

8. dGTP:pyruvate 2-O-phosphotransferase, EC 2.7.1.40
   H+ + Phosphoenolpyruvate + dGDP → Pyruvate + dGTP  (cytosol)
   Genes: BCPNCO_02830 or BCPNCO_05470

9. NTP:pyruvate O2-phosphotransferase, EC 2.7.1.40
   H+ + Phosphoenolpyruvate + NDP → Pyruvate + NTP  (cytosol)
   Genes: BCPNCO_02830 or BCPNCO_05470

10. 2-Phospho-D-glycerate 2,3-phosphomutase, EC 5.4.2.12
   2-Phospho-D-glycerate ⇌ 3-Phosphoglycerate  (cytosol)
   Genes: BCPNCO_03810

11. D-Ribulose-5-phosphate 3-epimerase, EC 5.1.3.1
   D-Ribulose5-phosphate ⇌ D-Xylulose5-phosphate  (cytosol)
   Genes: BCPNCO_08930

12. D-Fructose 6-phosphate:D-glyceraldehyde-3-phosphate glycolaldehyde transferase, EC 2.2.1.1
   D-fructose-6-phosphate + Glyceraldehyde3-phosphate ⇌ D-Xylulose5-phosphate + D-Erythrose4-phosphate  (cytosol)
   Genes: BCPNCO_04985 or BCPNCO_07055

13. Sedoheptulose-7-phosphate:D-glyceraldehyde-3-phosphate glycolaldehyde transferase, EC 2.2.1.1
   Glyceraldehyde3-phosphate + Sedoheptulose7-phosphate ⇌ ribose-5-phosphate + D-Xylulose5-phosphate  (cytosol)
   Genes: BCPNCO_04985 or BCPNCO_07055

14. sedoheptulose-7-phosphate:D-glyceraldehyde-3-phosphate glycolaldehydetransferase, EC 2.2.1.1
   ribose-5-phosphate + Aminofructose 6-phosphate ⇌ Sedoheptulose7-phosphate + Iminoerythrose 4-phosphate  (cytosol)
   Genes: BCPNCO_04985 or BCPNCO_07055

15. D-Sedoheptulose-7-phosphate:thiamin diphosphate glycolaldehydetransferase, EC 2.2.1.1
   TPP + Sedoheptulose7-phosphate ⇌ ribose-5-phosphate + 2-(1,2-Dihydroxyethyl)-TPP  (cytosol)
   Genes: BCPNCO_04985 or BCPNCO_07055

16. D-xylulose-5-phosphate:thiamin diphosphate glycolaldehydetransferase, EC 2.2.1.1
   TPP + D-Xylulose5-phosphate ⇌ Glyceraldehyde3-phosphate + 2-(1,2-Dihydroxyethyl)-TPP  (cytosol)
   Genes: BCPNCO_04985 or BCPNCO_07055

17. Sedoheptulose-7-phosphate:D-glyceraldehyde-3-phosphate glycolaldehyde transferase, EC 2.2.1.1
   Glyceraldehyde3-phosphate + Sedoheptulose7-phosphate ⇌ D-Xylulose5-phosphate + alpha-D-Ribose 5-phosphate  (cytosol)
   Genes: BCPNCO_04985 or BCPNCO_07055

18. beta-D-Fructose 6-phosphate:D-glyceraldehyde-3-phosphate glycolaldehyde transferase, EC 2.2.1.1
   Glyceraldehyde3-phosphate + 6-O-phosphonato-beta-D-fructofuranose ⇌ D-Xylulose5-phosphate + D-Erythrose4-phosphate  (cytosol)
   Genes: BCPNCO_04985 or BCPNCO_07055

19. sedoheptulose-7-phosphate:D-glyceraldehyde-3-phosphate glycolaldehydetransferase, EC 2.2.1.1
   Aminofructose 6-phosphate + alpha-D-Ribose 5-phosphate ⇌ Sedoheptulose7-phosphate + Iminoerythrose 4-phosphate  (cytosol)
   Genes: BCPNCO_04985 or BCPNCO_07055

20. D-Sedoheptulose-7-phosphate:thiamin diphosphate glycolaldehydetransferase, EC 2.2.1.1
   TPP + Sedoheptulose7-phosphate ⇌ 2-(1,2-Dihydroxyethyl)-TPP + alpha-D-Ribose 5-phosphate  (cytosol)
   Genes: BCPNCO_04985 or BCPNCO_07055

21. 3-Phospho-D-erythronate hydro-lyase, EC 4.2.1.11
   3-Phospho-D-erythronate ⇌ H2O + Phosphoenol-4-deoxy-3-tetrulosonate  (cytosol)
   Genes: BCPNCO_03815

22. Ribulose Phosphate 3 Epimerase, EC 5.1.3.1
   L-ribulose-5-phosphate ⇌ L-Xylulose 5-phosphate  (cytosol)
   Genes: BCPNCO_08930